Reactions with no subsystem in Sulfurimonas denitrificans (strain ATCC 33889 / DSM 1251) (part 2 of 4)
Subsystem of Path2Models BMID000000141216, a genome-scale metabolic model of Sulfurimonas denitrificans (strain ATCC 33889 / DSM 1251). It holds 486 reactions and 356 genes.

- H(+) + UDP + galactosyl-(glucosyl)3-(heptosyl)3-Kdo2-lipid A-bisphosphate <=> UDP-D-glucose(2-) + galactosyl-(glucosyl)2-(heptosyl)3-Kdo2-lipid A-bisphosphate in the intracellular. MNXR63881_i (EC 2.4.1.58), no gene assigned.
- H(+) + UDP + galactosyl-(glucosyl)2-(heptosyl)3-Kdo2-lipid A-bisphosphate <=> UDP-D-glucose(2-) + galactosyl-glucosyl-(heptosyl)3-Kdo2-lipid A-bisphosphate in the intracellular. MNXR63880_i (EC 2.4.1.73), no gene assigned.
- H(+) + UDP + galactosyl-glucosyl-(heptosyl)3-Kdo2-lipid A-bisphosphate <=> UDP-alpha-D-galactose + glucosyl-(heptosyl)3-Kdo2-lipid A-bisphosphate in the intracellular. MNXR63879_i (EC 2.4.1.44), no gene assigned.
- H(+) + ADP + glucosyl-(heptosyl)3-Kdo2-lipid A-bisphosphate <=> ATP + glucosyl-(heptosyl)3-Kdo2-lipid A-phosphate in the intracellular. MNXR37957_i (EC 2.7.1.-), no gene assigned.
- H(+) + ADP + glucosyl-(heptosyl)3-Kdo2-lipid A-phosphate <=> ADP-L-glycero-beta-D-manno-heptose + glucosyl-(heptosyl)2-Kdo2-lipid A-phosphate in the intracellular. MNXR37956_i (EC 2.4.-.-), encoded by MetaCyc_GH9P_607_MONOMER.
- H(+) + ADP + glucosyl-(heptosyl)2-Kdo2-lipid A-phosphate <=> ATP + glucosyl-(heptosyl)2-Kdo2-lipid A in the intracellular. MNXR37955_i (EC 2.7.1.-), no gene assigned.
- H(+) + UDP + glucosyl-(heptosyl)2-Kdo2-lipid A <=> UDP-D-glucose(2-) + (heptosyl)2-Kdo2-lipid A in the intracellular. MNXR63878_i (EC 2.4.1.-), no gene assigned.
- UMP(2-) + α-D-galactosyl-diphosphoundecaprenol <=> ditrans,octacis-undecaprenyl phosphate + UDP-alpha-D-galactose in the intracellular. MNXR61617_i (EC 2.7.8.6), encoded by MetaCyc_GH9P_1754_MONOMER.
- ditrans,octacis-undecaprenyl phosphate + UDP-N-acetylmuramoyl-L-alanyl-γ-D-glutamyl-L-lysyl-D-alanine <=> N-acetylmuramoyl-L-alanyl-γ-D-glutamyl-L-lysyl- D-alanyl-diphosphoundecaprenol + UMP(2-) in the intracellular. MNXR37391_i (EC 2.7.8.13), encoded by MetaCyc_GH9P_1664_MONOMER.
- H(+) + N-acetylmuramoyl-L-alanyl-D-glutamyl-L-lysyl-D-alanine-diphosphoundecaprenyl-N-acetylglucosamine + UDP <=> N-acetylmuramoyl-L-alanyl-γ-D-glutamyl-L-lysyl- D-alanyl-diphosphoundecaprenol + UDP-N-acetyl-alpha-D-glucosamine(2-) in the intracellular. MNXR62354_i (EC 2.4.1.227), encoded by MetaCyc_GH9P_1862_MONOMER.
- H(+) + N-acetylglucosamine--N-acetylmuramyl-(pentapeptide) pyrophosphoryl-decaprenol + UDP <=> N-acetylmuramoyl-pentapeptide-diphospho-decaprenol + UDP-N-acetyl-alpha-D-glucosamine(2-) in the intracellular. MNXR62270_i (EC 2.4.1.227), encoded by MetaCyc_GH9P_1862_MONOMER.
- UDP-N-acetylmuramoyl-L-alanyl-D-glutamyl-6-carboxy-L-lysyl-D-alanyl-D-alanine + trans,octacis-decaprenyl phosphate <=> N-acetylmuramoyl-pentapeptide-diphospho-decaprenol + UMP(2-) in the intracellular. MNXR62269_i (EC 2.7.8.-), encoded by MetaCyc_GH9P_1664_MONOMER.
- H2O + UDP-sugar <=> 2 H(+) + alpha-D-hexose 1-phosphate(2-) + UMP(2-) in the intracellular. MNXR64216_i (EC 3.6.1.45), encoded by MetaCyc_GH9P_385_MONOMER.
- UDP-N-acetylmuramoyl-L-alanyl-gamma-D-glutamyl-L-lysyl-D-alanyl-D-alanine(3-) + ditrans,octacis-undecaprenyl phosphate <=> undecaprenyldiphosphonato-N-acetylmuramoyl-L-alanyl-D-gamma-glutamyl-L-lysyl-D-alanyl-D-alanine + UMP(2-) in the intracellular. MNXR36198_i (EC 2.7.8.13), encoded by MetaCyc_GH9P_1664_MONOMER.
- H(+) + 3alpha,12alpha-dihydroxy-7-oxo-5beta-cholanate + NADPH <=> 7-epicholate + NADP(+) in the intracellular. MNXR9994_i (EC 1.1.1.201), no gene assigned.
- H(+) + 3alpha,7alpha-dihydroxy-12-oxo-5beta-cholanate + NADPH <=> 3alpha,7alpha,12beta-trihydroxy-5beta-cholanate + NADP(+) in the intracellular. 12beta-hydroxysteroid:NADP+ 12-oxidoreductase (EC 1.1.1.238), no gene assigned. KEGG R03495.
- H(+) + 3alpha,7alpha-dihydroxy-12-oxo-5beta-cholanate + NADPH <=> cholate + NADP(+) in the intracellular. 3alpha,7alpha,12alpha-trihydroxy-5beta-cholanate:NADP+ 12-oxidoreductase (EC 1.1.1.176), no gene assigned. KEGG R02793.
- H(+) + NADH(2-) + 3alpha,12alpha-dihydroxy-7-oxo-5beta-cholanate <=> cholate + NAD(+) in the intracellular. 3alpha,7alpha,12alpha-Trihydroxy-5beta-cholanate:NAD+ 7-oxidoreductase (EC 1.1.1.159), encoded by MetaCyc_GH9P_1275_MONOMER. KEGG R02792.
- H(+) + NADH(2-) + 3-dehydrocholate <=> cholate + NAD(+) in the intracellular. MNXR21502_i (EC 1.1.1.-), no gene assigned.
- 3 H(+) + 2 NADH(2-) + L-histidine zwitterion <=> L-histidinol(1+) + H2O + 2 NAD(+) in the intracellular. L-Histidinol:NAD+ oxidoreductase (EC 1.1.1.23), encoded by Suden_0497 or MetaCyc_GH9P_518_MONOMER. KEGG R01158.
- 2 H2O + L-1-piperideine-6-carboxylate + NAD(+) <=> H(+) + NADH(2-) + L-2-aminoadipate in the intracellular. MNXR23091_i (EC 1.2.1.-), encoded by MetaCyc_GH9P_1954_MONOMER.
- NADH(2-) + H2O <=> (6R)-6beta-hydroxy-1,4,5,6-tetrahydronicotinamide adenine dinucleotide in the intracellular. MNXR22349_i, no gene assigned.
- NADH(2-) + H2O <=> (6S)-6beta-hydroxy-1,4,5,6-tetrahydronicotinamide adenine dinucleotide in the intracellular. MNXR22348_i, no gene assigned.
- 5 H(+) + NADH(2-) + L-glutamine residue <=> 4 H(+) + an ubiquinol + NAD(+) in the intracellular. MNXR62045_i (EC 1.6.5.3), encoded by MetaCyc_GH9P_1870_MONOMER or MetaCyc_GH9P_1871_MONOMER or MetaCyc_GH9P_1873_MONOMER or MetaCyc_GH9P_1874_MONOMER or MetaCyc_GH9P_1875_MONOMER or MetaCyc_GH9P_1876_MONOMER or MetaCyc_GH9P_1877_MONOMER or MetaCyc_GH9P_1878_MONOMER or MetaCyc_GH9P_1881_MONOMER or MetaCyc_GH9P_1882_MONOMER or MetaCyc_GH9P_1883_MONOMER or MetaCyc_GH9P_1884_MONOMER.
- nitrite + H2O + L-glutamine residue <=> an ubiquinol + nitrate in the intracellular. MNXR63940_i (EC 1.7.99.4), encoded by MetaCyc_GH9P_1563_MONOMER or MetaCyc_GH9P_1565_MONOMER or MetaCyc_GH9P_1566_MONOMER or MetaCyc_GH9P_1570_MONOMER.
- L-glutamine residue + sn-glycerol 3-phosphate(2-) <=> an ubiquinol + glycerone phosphate in the intracellular. MNXR63900_i (EC 1.1.5.3), no gene assigned.
- (S)-dihydroorotate + L-glutamine residue <=> an ubiquinol + orotate in the intracellular. MNXR63948_i (EC 1.3.5.2, 1.3.99.11), encoded by MetaCyc_GH9P_1272_MONOMER.
- succinate(2-) + L-glutamine residue <=> an ubiquinol + fumarate(2-) in the intracellular. MNXR64189_i (EC 1.3.5.1), encoded by MetaCyc_GH9P_38_MONOMER or MetaCyc_GH9P_1070_MONOMER.
- 2 a reduced c-type cytochrome + L-glutamine residue <=> an ubiquinol + 2 ferricytochrome c in the intracellular. MNXR61449_i (EC 1.10.2.2), encoded by MetaCyc_GH9P_1974_MONOMER or MetaCyc_GH9P_1976_MONOMER.
- a reduced c-type cytochrome + an oxidized cytochrome c554 <=> a reduced cytochrome c554 + ferricytochrome c in the intracellular. MNXR63084_i, no gene assigned.
- H2O + 2 ferricytochrome c + dinitrogen oxide <=> 2 H(+) + 2 a reduced c-type cytochrome + 2 nitric oxide in the intracellular. MNXR62050_i (EC 1.7.2.5), no gene assigned.
- H2O + nitric oxide + ferricytochrome c <=> 2 H(+) + nitrite + a reduced c-type cytochrome in the intracellular. MNXR62051_i (EC 1.7.2.1), encoded by MetaCyc_GH9P_2043_MONOMER or MetaCyc_GH9P_2040_MONOMER.
- 2 H2O + 4 ferricytochrome c <=> 4 a reduced c-type cytochrome + dioxygen in the intracellular. MNXR61914_i (EC 1.9.3.1), encoded by MetaCyc_GH9P_86_MONOMER or MetaCyc_GH9P_87_MONOMER or MetaCyc_GH9P_109_MONOMER.
- 7 H(+) + nitrite + 6 a reduced c-type cytochrome <=> NH4(+) + 2 H2O + 6 ferricytochrome c in the intracellular. MNXR61471_i (EC 1.7.2.2), encoded by MetaCyc_GH9P_2043_MONOMER.
- 2 H2O + 2 ferricytochrome c <=> 2 a reduced c-type cytochrome + hydrogen peroxide in the intracellular. MNXR61915_i (EC 1.11.1.5), encoded by MetaCyc_GH9P_137_MONOMER or MetaCyc_GH9P_220_MONOMER or MetaCyc_GH9P_655_MONOMER or MetaCyc_GH9P_1634_MONOMER.
- H2O + 2 ferricytochrome c + dinitrogen <=> 2 H(+) + 2 a reduced c-type cytochrome + dinitrogen oxide in the intracellular. MNXR62554_i (EC 1.7.2.4), encoded by MetaCyc_GH9P_1346_MONOMER or MetaCyc_GH9P_1825_MONOMER.
- 3 H(+) + a reduced c-type cytochrome + nitric oxide <=> ferricytochrome c + hydroxylamine in the intracellular. MNXR63083_i (EC 1.7.2.-), no gene assigned.
- H2O + 2 ferricytochrome c + hydroxylamine <=> 5 H(+) + nitrite + 2 a reduced c-type cytochrome in the intracellular. MNXR61976_i (EC 1.7.2.-), no gene assigned.
- 2 H(+) + nitrite + H2O + a menaquinone <=> 2 H(+) + nitrate + a menaquinol in the intracellular. MNXR52426_i (EC 1.7.5.1), encoded by MetaCyc_GH9P_1563_MONOMER or MetaCyc_GH9P_1566_MONOMER or MetaCyc_GH9P_1570_MONOMER.
- H2O + dinitrogen oxide + a menaquinone <=> 2 nitric oxide + a menaquinol in the intracellular. MNXR62553_i (EC 1.7.5.2), encoded by MetaCyc_GH9P_2039_MONOMER.
- protoporphyrinogen(2-) + 3 a menaquinone <=> 3 a menaquinol + Protoporphyrin in the intracellular. MNXR63934_i (EC 1.3.5.3), no gene assigned.
- 2 H(+) + H2 + a menaquinone <=> 2 H(+) + a menaquinol in the intracellular. MNXR63898_i (EC 1.12.99.6), encoded by MetaCyc_GH9P_1482_MONOMER or MetaCyc_GH9P_1483_MONOMER or MetaCyc_GH9P_1485_MONOMER.
- succinate(2-) + a menaquinone <=> a menaquinol + fumarate(2-) in the intracellular. MNXR52112_i (EC 1.3.5.4), encoded by MetaCyc_GH9P_1071_MONOMER.
- a menaquinol + oxaloacetate <=> a menaquinone + (S)-malate in the intracellular. MNXR52452_i (EC 1.1.5.4), encoded by MetaCyc_GH9P_1555_MONOMER.
- H2 + a menaquinone <=> a menaquinol in the intracellular. MNXR61451_i (EC 1.12.5.1), encoded by MetaCyc_GH9P_1484_MONOMER.
- a quinone + (S)-malate <=> a quinol + oxaloacetate in the intracellular. MNXR37177_i (EC 1.1.5.4), encoded by MetaCyc_GH9P_1555_MONOMER.
- citrate <=> acetate + oxaloacetate in the intracellular. citrate oxaloacetate-lyase (forming acetate from the pro-S carboxymethyl group of citrate) (EC 4.1.3.6), encoded by Suden_1111 or Suden_0570 or Suden_0571 or Suden_2100. KEGG R00362.
- H(+) + thioredoxin + trioxidosulfanidosulfate(1-) + O-acetyl-L-serine zwitterion <=> thioredoxin disulfide + acetate + L-cysteine zwitterion + HSO(3)(-) in the intracellular. O3-acetyl-L-serine:thiosulfate 2-amino-2-carboxyethyltransferase (reducing, L-cysteine-forming) (EC 2.5.1.47, 2.5.1.49, 4.2.99.8), encoded by Suden_0154 or Suden_0433 or Suden_0459 or Suden_0765. KEGG R04859.
- 2 H(+) + acetate + L-selenocysteine zwitterion <=> H(+) + O-acetyl-L-serine zwitterion + hydrogen selenide in the intracellular. O3-Acetyl-L-serine acetate-lyase (adding hydrogen sulfide) (EC 2.5.1.47), encoded by MetaCyc_GH9P_159_MONOMER or MetaCyc_GH9P_450_MONOMER or MetaCyc_GH9P_799_MONOMER. KEGG R03601.
- H(+) + NADPH + glutathioselenol(1-) <=> NADP(+) + glutathione + hydrogen selenide in the intracellular. MNXR62703_i, no gene assigned.
- H(+) + NADPH + selenodiglutathione(2-) <=> H(+) + NADP(+) + glutathione + glutathioselenol(1-) in the intracellular. MNXR62701_i, no gene assigned.
- 3 H(+) + selenous acid + AMP + glutathione disulfide(2-) <=> 2 H(+) + adenosine 5'-phosphoselenate + 2 glutathione in the intracellular. MNXR62674_i (EC 1.8.4.9), no gene assigned.
- H(+) + (S)-2-hydroxy-2-ethyl-3-oxobutanoate + NADPH <=> (2R,3R)-2,3-dihydroxy-3-methylpentanoate + NADP(+) in the intracellular. MNXR3146_i (EC 1.1.1.86), encoded by MetaCyc_GH9P_562_MONOMER.
- H(+) + NADPH + 3-oxo-docosapentaenoyl-CoA <=> NADP(+) + 3-hydroxy-docosapentaenoyl-CoA in the intracellular. MNXR62989_i (EC 1.1.1.100), encoded by MetaCyc_GH9P_1662_MONOMER.
- H(+) + a 3-oxo-glutaryl-[acp] methyl ester + NADPH <=> a 3R-hydroxyglutaryl-[acp] methyl ester + NADP(+) in the intracellular. MNXR21506_i (EC 1.1.1.100), encoded by MetaCyc_GH9P_1662_MONOMER.
- H(+) + NADPH + a 3-oxoacyl-[acp] <=> NADP(+) + a (3R)-3-hydroxyacyl-[acyl-carrier protein] in the intracellular. MNXR19616_i (EC 1.1.1.100), encoded by MetaCyc_GH9P_1662_MONOMER.
- H2O + a trans-2-enoyl-[acyl-carrier protein] <=> a (3R)-3-hydroxyacyl-[acyl-carrier protein] in the intracellular. MNXR19611_i (EC 4.2.1.59), no gene assigned.
- H(+) + a 3-oxo-petroslinoyl-[acp] + NADPH <=> a (R)-3-hydroxypetroselinoyl-[acp] + NADP(+) in the intracellular. MNXR23888_i (EC 1.1.1.100), no gene assigned.
- H(+) + a cis-delta13-3-oxo-C32:1-[acp] + NADPH <=> a cis-delta13-3-hydroxyC32:1-[acp] + NADP(+) in the intracellular. MNXR64039_i (EC 1.1.1.100), no gene assigned.
- H(+) + a cis-delta15-3-oxo-C34:1-[acp] + NADPH <=> a cis-delta15-3-hydroxyC34:1-[acp] + NADP(+) in the intracellular. MNXR64051_i (EC 1.1.1.100), no gene assigned.
- H(+) + a cis,cis-delta19,37-3-oxo-C56:2-[acp] + NADPH <=> a cis,cis-delta19,37-3-hydroxy-C56:2-[acp] + NADP(+) in the intracellular. MNXR64059_i (EC 1.1.1.100), encoded by MetaCyc_GH9P_1662_MONOMER.
- H(+) + a cis,cis-delta15,27-3-oxo-C46:2-[acp] + NADPH <=> a cis,cis-delta15,27-3-hydroxyC46:2-[acp] + NADP(+) in the intracellular. MNXR64065_i (EC 1.1.1.100), encoded by MetaCyc_GH9P_1662_MONOMER.
- H(+) + a cis,cis-delta9,27-3-oxo-C46:2-[acp] + NADPH <=> a cis,cis-delta9,27-3-hydroxyC46:2-[acp] + NADP(+) in the intracellular. MNXR64073_i (EC 1.1.1.100), encoded by MetaCyc_GH9P_1662_MONOMER.
- H(+) + a cis,cis-delta13,31-3-oxo-C50:2-[acp] + NADPH <=> a cis,cis-delta13,31-3-hydroxy C50:2-[acp] + NADP(+) in the intracellular. MNXR64011_i (EC 1.1.1.100), encoded by MetaCyc_GH9P_1662_MONOMER.
- NADPH + a 3-oxo-behenoyl-[acp] <=> NADP(+) + a (R)-3-hydroxybehenoyl-[acp] in the intracellular. MNXR24442_i (EC 1.1.1.100), encoded by MetaCyc_GH9P_1662_MONOMER.
- H(+) + NADPH + a 3-oxo-octanoyl-[acp] <=> a (R)-3-hydroxyoctanoyl-[acp] + NADP(+) in the intracellular. MNXR23868_i (EC 1.1.1.100), no gene assigned.
- H2O + a trans oct-2-enoyl-[acp] <=> a (R)-3-hydroxyoctanoyl-[acp] in the intracellular. MNXR20007_i (EC 4.2.1.59), no gene assigned.
- H(+) + a cis,cis-delta9,21-3-oxo-C40:2-[acp] + NADPH <=> a cis,cis-delta9,21-3-hydroxyC40:2-[acp] + NADP(+) in the intracellular. MNXR64037_i (EC 1.1.1.100), encoded by MetaCyc_GH9P_1662_MONOMER.
- H(+) + NADPH + a 3-oxo-decanoyl-[acp] <=> NADP(+) + an (R)-3-hydroxydecanoyl-[acp] in the intracellular. MNXR23871_i (EC 1.1.1.100), no gene assigned.
- H2O + a trans-Δ2-decenoyl-[acp] <=> an (R)-3-hydroxydecanoyl-[acp] in the intracellular. MNXR20342_i (EC 4.2.1.59), no gene assigned.
- H(+) + a cis,cis-delta17,35-3-oxo-C54:2-[acp] + NADPH <=> a cis,cis-delta17,35-3-hydroxyC54:2-[acp] + NADP(+) in the intracellular. MNXR64025_i (EC 1.1.1.100), encoded by MetaCyc_GH9P_1662_MONOMER.
- H(+) + a cis,cis-delta5,17-3-oxo-C36:2-[acp] + NADPH <=> a cis,cis-delta5,17-3-hydroxyC36:2[acp] + NADP(+) in the intracellular. MNXR64058_i (EC 1.1.1.100), encoded by MetaCyc_GH9P_1662_MONOMER.
- H(+) + NADPH + a 3-oxo-dodecanoyl-[acp] <=> a (R)-3-hydroxydodecanoyl-[acp] + NADP(+) in the intracellular. MNXR23874_i (EC 1.1.1.100), no gene assigned.
- H2O + a trans dodec-2-enoyl-[acp] <=> a (R)-3-hydroxydodecanoyl-[acp] in the intracellular. MNXR23875_i (EC 4.2.1.59), no gene assigned.
- H(+) + a cis,cis-delta11,23-3-oxo-C42:2-[acp] + NADPH <=> a cis,cis-delta11,23-3-hydroxyC42:2-[acp] + NADP(+) in the intracellular. MNXR64075_i (EC 1.1.1.100), encoded by MetaCyc_GH9P_1662_MONOMER.
- H(+) + NADPH + an acetoacetyl-[acp] <=> NADP(+) + a (R)-3-hydroxybutanoyl-[acp] in the intracellular. MNXR23861_i (EC 1.1.1.100), encoded by MetaCyc_GH9P_1662_MONOMER.
- H2O + a crotonyl-[acp] <=> a (R)-3-hydroxybutanoyl-[acp] in the intracellular. MNXR20006_i (EC 4.2.1.59), no gene assigned.
- H(+) + NADPH + 3-oxo-eicosatrienoyl-CoA <=> NADP(+) + 3-hydroxy-eicosatrienoyl-CoA in the intracellular. MNXR62733_i (EC 1.1.1.100), encoded by MetaCyc_GH9P_1662_MONOMER.
- H(+) + NADPH + a 3-oxo-hexanoyl-[acp] <=> an (R)-3-hydroxyhexanoyl-[acp] + NADP(+) in the intracellular. MNXR23864_i (EC 1.1.1.100), no gene assigned.
- H2O + a trans hex-2-enoyl-[acp] <=> an (R)-3-hydroxyhexanoyl-[acp] in the intracellular. MNXR23865_i (EC 4.2.1.59), no gene assigned.
- H(+) + a 3-oxo-cis-Δ9-hexadecenoyl-[acp] + NADPH <=> a 3R-hydroxy cis Δ9-hexadecenoyl-[acp] + NADP(+) in the intracellular. MNXR20969_i (EC 1.1.1.100), no gene assigned.
- a 3R-hydroxy cis Δ9-hexadecenoyl-[acp] <=> a trans-Δ3-cis-Δ9-hexadecenoyl-[acp] + H2O in the intracellular. MNXR20970_i (EC 4.2.1.59), no gene assigned.
- H(+) + NADPH + a 3-oxo-docosapentaenoyl [acp] <=> NADP(+) + 3R-hydroxy-docosapentaenoyl [acp] in the intracellular. MNXR62742_i (EC 1.1.1.100), no gene assigned.
- H(+) + a cis,cis-delta7,25-3-oxo-C44:2-[acp] + NADPH <=> a cis,cis-delta7,25-3-hydroxyC44:2-[acp] + NADP(+) in the intracellular. MNXR64056_i (EC 1.1.1.100), encoded by MetaCyc_GH9P_1662_MONOMER.
- H(+) + a cis-delta5-3-oxo-C24:1-[acp] + NADPH <=> a cis-delta5-3-hydroxyC24:1-[acp] + NADP(+) in the intracellular. MNXR64080_i (EC 1.1.1.100), no gene assigned.
- H(+) + a 3-oxo-stearoyl-[acp] + NADPH <=> a (R)-3-hydroxystearoyl-[acp] + NADP(+) in the intracellular. MNXR23932_i (EC 1.1.1.100), no gene assigned.
- a trans-octadec-2-enoyl-[acp] + H2O <=> a (R)-3-hydroxystearoyl-[acp] in the intracellular. MNXR23933_i (EC 4.2.1.59), no gene assigned.
- H(+) + a cis,cis-delta15,33-3-oxo-C52:2-[acp] + NADPH <=> a cis,cis-delta15,33-3-hydroxy C52:2-[acp] + NADP(+) in the intracellular. MNXR64017_i (EC 1.1.1.100), encoded by MetaCyc_GH9P_1662_MONOMER.
- H(+) + a cis,cis-delta5,23-3-oxo-C42:2-[acp] + NADPH <=> a cis,cis-delta5,23-3-hydroxyC42:2-[acp] + NADP(+) in the intracellular. MNXR64024_i (EC 1.1.1.100), encoded by MetaCyc_GH9P_1662_MONOMER.
- H(+) + a cis,cis-delta19,31-3-oxo-C50:2-[acp] + NADPH <=> a cis,cis-delta19,31-3-hydroxyC50:2-[acp] + NADP(+) in the intracellular. MNXR64091_i (EC 1.1.1.100), encoded by MetaCyc_GH9P_1662_MONOMER.
- H(+) + a 3-oxo-pimelyl-[acp] methyl ester + NADPH <=> a 3R-hydroxypimelyl-[acp] methyl ester + NADP(+) in the intracellular. MNXR21510_i (EC 1.1.1.100), no gene assigned.
- H(+) + a cis,cis-delta7,19-3-oxo-C38:2-[acp] + NADPH <=> a cis,cis-delta7,19-3-hydroxyC38:2-[acp] + NADP(+) in the intracellular. MNXR64040_i (EC 1.1.1.100), encoded by MetaCyc_GH9P_1662_MONOMER.
- H(+) + a cis,cis-delta21,39-3-oxo-C58:2-[acp] + NADPH <=> a cis,cis-delta21,39-3-hydroxyC58:2-[acp] + NADP(+) in the intracellular. MNXR64074_i (EC 1.1.1.100), encoded by MetaCyc_GH9P_1662_MONOMER.
- H(+) + a cis,cis-delta11,29-3-oxo-C48:2-[acp] + NADPH <=> a cis,cis-delta11,29-3-hydroxy C48:2-[acp] + NADP(+) in the intracellular. MNXR64085_i (EC 1.1.1.100), encoded by MetaCyc_GH9P_1662_MONOMER.
- H(+) + a 3-oxo-cis-Δ7-tetradecenoyl-[acp] + NADPH <=> a 3R-hydroxy cis Δ7-tetradecenoyl-[acp] + NADP(+) in the intracellular. MNXR20965_i (EC 1.1.1.100), encoded by MetaCyc_GH9P_1662_MONOMER.
- a 3R-hydroxy cis Δ7-tetradecenoyl-[acp] <=> a trans-Δ3-cis-Δ7-tetradecenoyl-[acp] + H2O in the intracellular. MNXR20966_i (EC 4.2.1.59), no gene assigned.
- H(+) + a 3-oxo-cis-vaccenoyl-[acp] + NADPH <=> a (R)-3-hydroxy-cis-vaccenoyl-[acp] + NADP(+) in the intracellular. MNXR23892_i (EC 1.1.1.100), no gene assigned.
- a (R)-3-hydroxy-cis-vaccenoyl-[acp] <=> a cis-vaccen-2-enoyl-[acp] + H2O in the intracellular. MNXR23893_i (EC 4.2.1.59), no gene assigned.
- H(+) + a cis,cis-delta13,25-3-oxo-C44:2-[acp] + NADPH <=> a cis,cis-delta13,25-3-hydroxyC44:2-[acp] + NADP(+) in the intracellular. MNXR64031_i (EC 1.1.1.100), encoded by MetaCyc_GH9P_1662_MONOMER.
- H(+) + a cis-delta21-3-oxo-C40:1-[acp] + NADPH <=> a cis-delta21-3-hydroxyC40:1-[acp] + NADP(+) in the intracellular. MNXR64043_i (EC 1.1.1.100), no gene assigned.
- H(+) + NADPH + a 3-oxo-palmitoyl-[acp] <=> an (R)-3-hydroxypalmitoyl-[acp] + NADP(+) in the intracellular. MNXR23882_i (EC 1.1.1.100), no gene assigned.
- H2O + a trans hexadecenoyl-[acp] <=> an (R)-3-hydroxypalmitoyl-[acp] in the intracellular. MNXR20008_i (EC 4.2.1.59), no gene assigned.
- H(+) + a cis-delta11-3-oxo-C30:1-[acp] + NADPH <=> a cis-delta11-3-hydroxyC30:1-[acp] + NADP(+) in the intracellular. MNXR64021_i (EC 1.1.1.100), no gene assigned.
- H(+) + a cis-delta9-3-oxo-C28:1-[acp] + NADPH <=> a cis-delta9-3-hydroxyC28:1-[acp] + NADP(+) in the intracellular. MNXR64035_i (EC 1.1.1.100), no gene assigned.
- H(+) + a cis,cis-delta17,29-3-oxo-C48:2-[acp] + NADPH <=> a cis,cis-delta17,29-3-hydroxyC48:2-[acp] + NADP(+) in the intracellular. MNXR64079_i (EC 1.1.1.100), encoded by MetaCyc_GH9P_1662_MONOMER.
- H(+) + a 2-oxocarboxylate + NADPH <=> NADP(+) + a D-2-hydroxyacid in the intracellular. MNXR61445_i (EC 1.1.1.272), encoded by MetaCyc_GH9P_34_MONOMER.
- H(+) + 2-oxobutanoate + NADPH <=> 2-hydroxybutyrate + NADP(+) in the intracellular. MNXR63181_i (EC 1.1.1.272), no gene assigned.
- H(+) + H(+) + apo-4'-lycopenoate + NADPH <=> apo-4'-lycopenal + H2O + NADP(+) in the intracellular. MNXR62516_i (EC 1.2.1.-), encoded by MetaCyc_GH9P_1954_MONOMER.
- glycolaldehyde + H(+) + NADPH <=> ethylene glycol + NADP(+) in the intracellular. RXN-14023, encoded by MetaCyc_GH9P_1954_MONOMER.
- (4S)-4-hydroxy-2,3,4,5-tetrahydro-(2S)-dipicolinate + NADPH + H(+) <=> (S)-2,3,4,5-tetrahydrodipicolinate(2-) + NADP(+) + H2O in the intracellular. RXN-14014, encoded by MetaCyc_GH9P_1925_MONOMER.
- H(+) + NADPH + a trans hexadecenoyl-[acp] <=> a palmitoyl-[acp] + NADP(+) in the intracellular. MNXR23883_i (EC 1.3.1.39), no gene assigned.
- H(+) + a palmitoyl-[acp] + malonyl-CoA <=> a 3-oxo-stearoyl-[acp] + CoA + CO(2) in the intracellular. MNXR63788_i (EC 2.3.1.41), encoded by MetaCyc_GH9P_1658_MONOMER or MetaCyc_GH9P_1826_MONOMER.
- a palmitoyl-[acp] + a malonyl-[acp] <=> a 3-oxo-stearoyl-[acp] + CO(2) + holo-[acyl-carrier protein] in the intracellular. RXN3O-1803, no gene assigned.
- CO(2) + a 3-oxo-palmitoyl-[acp] + holo-[acyl-carrier protein] <=> a myristoyl-[acp] + a malonyl-[acp] in the intracellular. MNXR37885_i (EC 2.3.1.41), encoded by MetaCyc_GH9P_1658_MONOMER or MetaCyc_GH9P_1826_MONOMER.
- H(+) + a myristoyl-[acp] + malonyl-CoA <=> CoA + CO(2) + a 3-oxo-palmitoyl-[acp] in the intracellular. MNXR63797_i (EC 2.3.1.41), encoded by MetaCyc_GH9P_1658_MONOMER or MetaCyc_GH9P_1826_MONOMER.
- CO(2) + 2 reduced ferredoxin + succinyl-CoA <=> CoA + 2 oxidized ferredoxin + 2-oxoglutarate in the intracellular. MNXR61480_i (EC 1.2.7.3), encoded by MetaCyc_GH9P_1094_MONOMER or MetaCyc_GH9P_1095_MONOMER or MetaCyc_GH9P_1096_MONOMER or MetaCyc_GH9P_1097_MONOMER.
- 3 H(+) + NH4(+) + 2 reduced ferredoxin + 2-oxoglutarate <=> 2 oxidized ferredoxin + H2O + L-glutamate in the intracellular. L-glutamate:ferredoxin oxidoreductase (deaminating) (EC 1.4.7.1), encoded by MetaCyc_GH9P_1175_MONOMER. KEGG R10086.
- 2 H(+) + reduced ferredoxin <=> oxidized ferredoxin + H2 in the intracellular. hydrogen:ferredoxin oxidoreductase (EC 1.12.7.2, 1.12.99.-), no gene assigned. KEGG R00019.
- H(+) + CO(2) + reduced ferredoxin <=> oxidized ferredoxin + H2O + carbon monoxide in the intracellular. MNXR57132_i (EC 1.2.7.4), no gene assigned.
- CoA + a [methyl-Co(III) corrinoid Fe-S protein] + carbon monoxide <=> acetyl-CoA(4-) + a [Co(I) corrinoid Fe-S protein] in the intracellular. MNXR61853_i (EC 2.3.1.169), no gene assigned.
- 5-methyltetrahydrofolate(2-) + a [Co(I) corrinoid Fe-S protein] <=> (6S)-5,6,7,8-tetrahydrofolate + a [methyl-Co(III) corrinoid Fe-S protein] in the intracellular. MNXR20546_i (EC 2.1.1.258), no gene assigned.
- a [glycine-cleavage complex H protein] N6-aminomethyldihydrolipoyl-L-lysine + (6S)-5,6,7,8-tetrahydrofolate <=> a [glycine-cleavage complex H protein] N6-dihydrolipoyl-L-lysine + NH4(+) + (6R)-5,10-methylenetetrahydrofolate in the intracellular. MNXR20390_i (EC 2.1.2.10), no gene assigned.
- H(+) + NADH(2-) + a [glycine-cleavage complex H protein] N6-lipoyl-L-lysine <=> a [glycine-cleavage complex H protein] N6-dihydrolipoyl-L-lysine + NAD(+) in the intracellular. MNXR23378_i (EC 1.8.1.4), no gene assigned.
- H(+) + NADH(2-) + a [2-oxoglutarate dehydrogenase E2 protein] N6-lipoyl-L-lysine <=> a [2-oxoglutarate dehydrogenase E2 protein] N6-dihydrolipoyl-L-lysine + NAD(+) in the intracellular. MNXR22917_i (EC 1.8.1.4), no gene assigned.
- H(+) + a [2-oxoglutarate dehydrogenase E2 protein] N6-dihydrolipoyl-L-lysine + succinyl-CoA <=> CoA + a [2-oxoglutarate dehydrogenase E2 protein] N6-S-succinyldihydrolipoyl-L-lysine in the intracellular. MNXR63852_i (EC 2.3.1.61), no gene assigned.
- 2 H(+) + a [2-oxoglutarate dehydrogenase E2 protein] N6-lipoyl-L-lysine + 2-oxoglutarate <=> a [2-oxoglutarate dehydrogenase E2 protein] N6-S-succinyldihydrolipoyl-L-lysine + CO(2) in the intracellular. MNXR19607_i (EC 1.2.4.2), no gene assigned.